# Pantothenate and CoA biosynthesis - Caulobacter sp. ErkDOM-YI
KEGG pathway caue00770
Organism: Caulobacter sp. ErkDOM-YI (Prokaryotes > Bacteria > Alphaproteobacteria > Caulobacter)
Genes are placed on KEGG's reference pathway by orthology. The organism may not use every step.
Only part of this genome's gene assignments is listed here.
Class: Metabolism > Metabolism of cofactors and vitamins

## Reactions
- Pantetheine 4'-phosphate <=> Dephospho-CoA. ATP + Pantetheine 4'-phosphate <=> Diphosphate + Dephospho-CoA (R03035, EC 2.7.7.3). Catalysed by pantetheine-phosphate adenylyltransferase: coaD (ACN2C6_09455).
- L-Aspartate => beta-Alanine. L-Aspartate <=> beta-Alanine + CO2 (R00489, EC 4.1.1.11). Catalysed by aspartate 1-decarboxylase: panD (ACN2C6_10690).
- Pantetheine 4'-phosphate <=> Dephospho-CoA. Dephospho-CoA + H2O <=> Pantetheine 4'-phosphate + AMP (R03036, EC 3.6.1.9). Catalysed by nucleoside triphosphate diphosphatase: mazG (ACN2C6_07665).
- Pyruvate => (S)-2-Acetolactate. (S)-2-Acetolactate + CO2 <=> 2 Pyruvate (R00226, EC 2.2.1.6). Catalysed by acetolactate synthase I/III small subunit: ilvN (ACN2C6_05050).
